beta-Alanine metabolism in Listeria monocytogenes SLCC2479
Subsystem of Path2Models BMID000000142159, a genome-scale metabolic model of Listeria monocytogenes SLCC2479. It holds 4 reactions and 6 genes.
The model assigns no subsystems; reactions are grouped by the KEGG pathway of their KEGG reaction, so a group may be only a fragment of its pathway. Arrows are two-way because the pipeline did not curate directions.

1. (R)-Pantoate:beta-alanine ligase (AMP-forming) (MNXR4088_i), EC 6.3.2.1
   H(+) + diphosphate(3-) + AMP + (R)-pantothenate <-> beta-alanine zwitterion + ATP + (R)-pantoate  (intracellular)
   Genes: LMOSLCC2479_1964

2. L-aspartate 1-carboxy-lyase (beta-alanine-forming) (MNXR855_i), EC 4.1.1.11, 4.1.1.15
   H(+) + L-aspartate(1-) <-> CO(2) + beta-alanine zwitterion  (intracellular)
   Genes: LMOSLCC2479_0450 or LMOSLCC2479_2424 or LMOSLCC2479_2496 or LMOSLCC2479_1963

3. 3-Oxopropanoate:NAD+ oxidoreductase (decarboxylating, CoA-acetylating) (MNXR3607_i), EC 1.2.1.-, 1.2.1.18, 1.2.1.27
   CoA + 3-oxopropanoate + NAD(+) <-> NADH(2-) + CO(2) + acetyl-CoA(4-)  (intracellular)
   Genes: LMOSLCC2479_0385

4. 3-Oxopropanoate:NADP+ oxidoreductase (decarboxylating, CoA-acetylating) (MNXR5704_i), EC 1.2.1.-, 1.2.1.18
   CO(2) + acetyl-CoA(4-) + NADPH <-> CoA + 3-oxopropanoate + NADP(+)  (intracellular)
   Genes: LMOSLCC2479_0385